bigg_universe (cdanielmachado/carveme): Nucleotides
Organism: an organism or community that the file does not name
110 reactions.
The model file names no subsystems; reactions are grouped by the subsystem or pathway that their identifiers have in BiGG, VMH, KEGG or MetaCyc, so a group may be only a fragment of its pathway.

1. Adentylate kinase  GTP, EC 2.7.4.10, 2.7.4.4
   AMP + GTP ⇌ ADP + GDP  (mitochondria)

2. Adenylate kinase (d form)
   DAMP + DATP ⇌ 2 DADP  (cytosol)

3. Cytidylate kinase (dCMP,dATP)
   DATP + DCMP ⇌ DADP + DCDP  (cytosol)

4. Cytidylate kinase (CMP,dATP)
   CMP + DATP ⇌ CDP + DADP  (cytosol)

5. Adenylate kinase
   CMP + CTP ⇌ 2 CDP  (cytosol)

6. Cytidylate kinase (CMP,dGTP)
   CMP + DGTP ⇌ CDP + DGDP  (cytosol)

7. Adenylate kinase
   CTP + DCMP ⇌ CDP + DCDP  (cytosol)

8. Cytidylate kinase (CMP)(GTP)
   CMP + GTP ⇌ CDP + GDP  (cytosol)

9. Cytidylate kinase (CMP,UTP)
   CMP + UTP ⇌ CDP + UDP  (cytosol)

10. Cytidylate kinase (CMP,dCTP)
   CMP + DCTP ⇌ CDP + DCDP  (cytosol)

11. UMP kinase (CTP)
   CTP + UMP ⇌ CDP + UDP  (cytosol)

12. Cytidylate kinase (dCMP,dGTP)
   DCMP + DGTP ⇌ DCDP + DGDP  (cytosol)

13. Cytidylate kinase (dCMP,dCTP)
   DCMP + DCTP ⇌ 2 DCDP  (cytosol)

14. Cytidylate kinase (dCMP,UTP)
   DCMP + UTP ⇌ DCDP + UDP  (cytosol)

15. Cytidylate kinase (dCMP)(GTP)
   DCMP + GTP ⇌ DCDP + GDP  (cytosol)

16. Nucleoside-diphosphatase (dCDP), EC 3.6.1.12, 3.6.1.6
   DCDP + H2O ⇌ DCMP + H+ + Phosphate  (cytosol)

17. UMP kinase (dCTP)
   DCTP + UMP ⇌ DCDP + UDP  (cytosol)

18. UMP kinase (dGTP)
   DGTP + UMP ⇌ DGDP + UDP  (cytosol)

19. Deoxyadenylate kinase (GTP)
   DAMP + GTP ⇌ DADP + GDP  (cytosol)

20. UMP kinase (dATP)
   DATP + UMP ⇌ DADP + UDP  (cytosol)

21. Adenosine kinase, nucleus, EC 2.7.1.20, 2.7.1.74
   Adenosine + ATP ⇌ ADP + AMP + H+  (nucleus)

22. ADPglucose diphosphatase, EC 3.6.1.13, 3.6.1.21, 3.6.1.9
   ADPglucose + H2O ⇌ AMP + D-Glucose 1-phosphate + 2 H+  (cytosol)

23. ADPmannose diphosphatase, EC 3.6.1.21
   Adenosine-5'-Diphosphate-D-Mannose + H2O ⇌ AMP + 2 H+ + D-Mannose 1-phosphate  (cytosol)

24. ADPribose diphosphatase (mitochondrial), EC 3.6.1.13
   ADPribose + H2O ⇌ AMP + 2 H+ + Alpha-D-Ribose 5-phosphate  (mitochondria)

25. Adenosine monophosphate deaminase, EC 3.5.4.17, 3.5.4.6
   AMP + H2O + H+ ⇌ IMP + Ammonium  (cytosol)

26. IDP-apyrase, EC 3.6.1.5, 3.6.1.6, 3.6.1.64
   H2O + IDP ⇌ H+ + IMP + Phosphate  (cytosol)

27. Ap4A hydrolase, asymmetrically, EC 3.6.1.17, 3.6.1.61
   P1,P4-Bis(5'-adenosyl) tetraphosphate + H2O ⇌ AMP + ATP + 2 H+  (cytosol)

28. ATP diphosphohydrolase, EC 3.6.1.5
   ATP + 2 H2O ⇌ AMP + 2 H+ + 2 Phosphate  (extracellular space)

29. ATP diphosphohydrolase, EC 3.1.3.2, 3.6.1.15, 3.6.1.5, 3.6.1.53, 3.6.1.9
   ADP + H2O ⇌ AMP + H+ + Phosphate  (extracellular space)

30. 3'-Phospho-5'-adenylyl sulfate 3'-phosphohydrolase, EC 3.1.3.7
   H2O + 3'-Phosphoadenylyl sulfate ⇌ Adenosine 5'-phosphosulfate + Phosphate  (cytosol)

31. Sulfate adenylyltransferase, EC 2.7.7.4
   ATP + H+ + Sulfate ⇌ Adenosine 5'-phosphosulfate + Diphosphate  (cytosol)

32. Cytidine kinase (ATP), mitochondrial, EC 2.7.1.213, 2.7.1.48
   ATP + Cytidine ⇌ ADP + CMP + H+  (mitochondria)

33. Cytidine deaminase, nuclear, EC 3.5.4.5
   Cytidine + H2O + H+ ⇌ Ammonium + Uridine  (nucleus)

34. Cytidylate kinase (CMP,dGTP),nuclear
   CMP + DGTP ⇌ CDP + DGDP  (nucleus)

35. Cytidylate kinase (dCMP,CTP),nuclear
   CTP + DCMP ⇌ CDP + DCDP  (nucleus)

36. Cytidylate kinase (CMP),nuclear
   CMP + GTP ⇌ CDP + GDP  (nucleus)

37. Cytidylate kinase (CMP,CTP),nuclear
   CMP + CTP ⇌ 2 CDP  (nucleus)

38. Cytidylate kinase (CMP,UTP),nuclear
   CMP + UTP ⇌ CDP + UDP  (nucleus)

39. Cytidylate kinase (CMP,dATP),nuclear
   CMP + DATP ⇌ CDP + DADP  (nucleus)

40. Cytidylate kinase (CMP,dCTP),nuclear
   CMP + DCTP ⇌ CDP + DCDP  (nucleus)

41. UMP kinase (CTP),nuclear
   CTP + UMP ⇌ CDP + UDP  (nucleus)

42. Cytidylate kinase (dCMP,dGTP),nuclear
   DCMP + DGTP ⇌ DCDP + DGDP  (nucleus)

43. Cytidylate kinase (dCMP,dCTP),nuclear
   DCMP + DCTP ⇌ 2 DCDP  (nucleus)

44. Cytidylate kinase (dCMP,dATP),nuclear
   DATP + DCMP ⇌ DADP + DCDP  (nucleus)

45. UMP kinase (dATP),nuclear
   DATP + UMP ⇌ DADP + UDP  (nucleus)

46. Cytidylate kinase (dCMP,CTP),nuclear
   DCMP + UTP ⇌ DCDP + UDP  (nucleus)

47. Cytidylate kinase (dCMP),nuclear, EC 2.7.4.13, 2.7.4.14, 2.7.4.25
   ATP + DCMP ⇌ ADP + DCDP  (nucleus)

48. Cytidylate kinase (dCMP,GTP),nuclear
   DCMP + GTP ⇌ DCDP + GDP  (nucleus)

49. UMP kinase (dCTP),nuclear
   DCTP + UMP ⇌ DCDP + UDP  (nucleus)

50. UMP kinase (dGTP),nuclear
   DGTP + UMP ⇌ DGDP + UDP  (nucleus)

51. Cytidylate kinase (CMP),mitochondrial, EC 2.7.4.14, 2.7.4.25
   ATP + CMP ⇌ ADP + CDP  (mitochondria)

52. ATP:CDP phosphotransferase, mitochondria, EC 2.7.4.6
   ATP + CDP ⇌ ADP + CTP  (mitochondria)

53. Deoxyadenosine deaminase, extracellular, EC 3.5.4.4
   Deoxyadenosine + H2O + H+ ⇌ Deoxyinosine + Ammonium  (extracellular space)

54. DATP diphosphatase, nuclear, EC 3.6.1.19, 3.6.1.9
   DATP + H2O ⇌ DAMP + H+ + Diphosphate  (nucleus)

55. Deoxycytidine kinase, mitochondrial (ATP), EC 2.7.1.145, 2.7.1.213, 2.7.1.74
   ATP + Deoxycytidine ⇌ ADP + DCMP + H+  (mitochondria)

56. Cytidylate kinase (dCMP),mitochondrial, EC 2.7.4.13, 2.7.4.14, 2.7.4.25
   ATP + DCMP ⇌ ADP + DCDP  (mitochondria)

57. ATP:dCDP phosphotransferase, mitochondria, EC 2.7.4.6
   ATP + DCDP ⇌ ADP + DCTP  (mitochondria)

58. DCTP diphosphatase, mitochondrial, EC 3.6.1.12, 3.6.1.65, 3.6.1.9
   DCTP + H2O ⇌ DCMP + H+ + Diphosphate  (mitochondria)

59. Deoxycytidine kinase, nuclear (ATP), EC 2.7.1.145, 2.7.1.213, 2.7.1.74
   ATP + Deoxycytidine ⇌ ADP + DCMP + H+  (nucleus)

60. Deoxycytidine kinase, nuclear (UTP), EC 2.7.1.74
   Deoxycytidine + UTP ⇌ DCMP + H+ + UDP  (nucleus)

61. DCTP diphosphatase, nuclear, EC 3.6.1.12, 3.6.1.65, 3.6.1.9
   DCTP + H2O ⇌ DCMP + H+ + Diphosphate  (nucleus)

62. Deoxycytidine deaminase, nuclear, EC 3.5.4.5
   Deoxycytidine + H2O + H+ ⇌ Deoxyuridine + Ammonium  (nucleus)

63. Deoxyguanosine kinase, EC 2.7.1.113, 2.7.1.145, 2.7.1.74
   ATP + Deoxyguanosine ⇌ ADP + DGMP + H+  (mitochondria)

64. Deoxyguanylate kinase (dGMP:dATP) (mitochondrial)
   DATP + DGMP ⇌ DADP + DGDP  (mitochondria)

65. Nucleoside-diphosphate kinase, mitochondria, EC 2.7.4.6
   ATP + DADP ⇌ ADP + DATP  (mitochondria)

66. DATP diphosphatase, mitochondrial, EC 3.6.1.19, 3.6.1.9
   DATP + H2O ⇌ DAMP + H+ + Diphosphate  (mitochondria)

67. Nucleoside-diphosphate kinase (ATP:dGDP), mitochondrial, EC 2.7.4.6
   ATP + DGDP ⇌ ADP + DGTP  (mitochondria)

68. Inosine diphosphate phosphatase, EC 3.6.1.64
   DIDP; 2'-deoxyinosine-5'-diphosphate(3-) + H2O ⇌ DIMP C10H12N4O7P + H+ + Phosphate  (cytosol)

69. Dinucleosidetriphosphatase, EC 3.6.1.29
   P1,P3-Bis(5'-adenosyl) triphosphate + H2O ⇌ ADP + AMP + 2 H+  (cytosol)

70. DTTP diphosphatase, nuclear, EC 3.6.1.19, 3.6.1.9
   DTTP + H2O ⇌ DTMP + H+ + Diphosphate  (nucleus)

71. Guanosine 3',5'-cyclic phosphate 5'-nucleotidohydrolase, nucleus, EC 3.1.4.17, 3.1.4.35
   3',5'-Cyclic GMP + H2O ⇌ GMP + H+  (nucleus)

72. Guanosine kinase (mitochondrial), EC 2.7.1.73
   ATP + Guanosine ⇌ ADP + GMP + H+  (mitochondria)

73. Guanylate kinase (GMP:ATP), mitochondrial, EC 2.7.4.8
   ATP + GMP ⇌ ADP + GDP  (mitochondria)

74. Insosine kinase, mitochondrial, EC 2.7.1.73
   ATP + Inosine ⇌ ADP + H+ + IMP  (mitochondria)

75. Nucleoside-diphosphatase (IDP), extracellular, EC 3.6.1.5, 3.6.1.6, 3.6.1.64
   H2O + IDP ⇌ H+ + IMP + Phosphate  (extracellular space)

76. Nucleoside-diphosphatase (GDP), extracellular, EC 3.6.1.42, 3.6.1.5, 3.6.1.6
   GDP + H2O ⇌ GMP + H+ + Phosphate  (extracellular space)

77. 5'-nucleotidase (GMP), extracellular, EC 3.1.3.5
   GMP + H2O ⇌ Guanosine + Phosphate  (extracellular space)

78. Nucleoside-diphosphatase (UDP), endoplasmic reticulum, EC 3.1.3.2, 3.6.1.5, 3.6.1.6, 3.6.1.9
   H2O + UDP ⇌ H+ + Phosphate + UMP  (endoplasmic reticulum)

79. Nucleoside-diphosphatase (UDP), extracellular, EC 3.1.3.2, 3.6.1.5, 3.6.1.6, 3.6.1.9
   H2O + UDP ⇌ H+ + Phosphate + UMP  (extracellular space)

80. 5'-nucleotidase (UMP), extracellular, EC 3.1.3.5
   H2O + UMP ⇌ Phosphate + Uridine  (extracellular space)

81. Nucleoside-diphosphatase (UDP), Golgi apparatus, EC 3.1.3.2, 3.6.1.5, 3.6.1.6, 3.6.1.9
   H2O + UDP ⇌ H+ + Phosphate + UMP  (golgi apparatus)

82. Nucleoside-diphosphatase (dUDP), EC 3.6.1.23
   DUDP + H2O ⇌ DUMP + H+ + Phosphate  (cytosol)

83. Nucleoside-diphosphatase (UTP), extracellular, EC 3.1.3.2, 3.6.1.15, 3.6.1.39, 3.6.1.5
   H2O + UTP ⇌ H+ + Phosphate + UDP  (extracellular space)

84. Nucleoside-diphosphate kinase (ATP dIDP), EC 2.7.4.6
   ATP + DIDP; 2'-deoxyinosine-5'-diphosphate(3-) ⇌ ADP + DITP(4-)  (cytosol)

85. Nucleoside-diphosphate kinase (ATP:dIDP), mitochondrial, EC 2.7.4.6
   ATP + DIDP; 2'-deoxyinosine-5'-diphosphate(3-) ⇌ ADP + DITP(4-)  (mitochondria)

86. Nucleoside-diphosphate kinase (ATP:dIDP), nuclear, EC 2.7.4.6
   ATP + DIDP; 2'-deoxyinosine-5'-diphosphate(3-) ⇌ ADP + DITP(4-)  (nucleus)

87. Nucleoside-diphosphate kinase (ATP:GDP), mitochondrial, EC 2.7.4.6
   ATP + GDP ⇌ ADP + GTP  (mitochondria)

88. ATP:UDP phosphotransferase, mitochondria, EC 2.7.4.6
   ATP + UDP ⇌ ADP + UTP  (mitochondria)

89. ATP:dTDP phosphotransferase, mitochondria, EC 2.7.4.6
   ATP + DTDP ⇌ ADP + DTTP  (mitochondria)

90. DTTP diphosphatase, mitochondrial, EC 3.6.1.19, 3.6.1.9
   DTTP + H2O ⇌ DTMP + H+ + Diphosphate  (mitochondria)

91. 5'-nucleotidase (dTMP), mitochondrial, EC 3.1.3.35, 3.1.3.5, 3.1.3.89
   DTMP + H2O ⇌ Phosphate + Thymidine  (mitochondria)

92. ATP:IDP phosphotransferase, mitochondria, EC 2.7.4.6
   ATP + IDP ⇌ ADP + ITP  (mitochondria)

93. 5'-nucleotidase (dUMP),mitochondrial, EC 3.1.3.5, 3.1.3.89
   DUMP + H2O ⇌ Deoxyuridine + Phosphate  (mitochondria)

94. 5'-nucleotidase (UMP), mitochondrial, EC 3.1.3.5
   H2O + UMP ⇌ Phosphate + Uridine  (mitochondria)

95. 5'-nucleotidase (CMP), extracellular, EC 3.1.3.5, 3.1.3.91
   CMP + H2O ⇌ Cytidine + Phosphate  (extracellular space)

96. 5'-nucleotidase (AMP), extracellular, EC 3.1.3.5
   AMP + H2O ⇌ Adenosine + Phosphate  (extracellular space)

97. Adenosine deaminase, extracellular, EC 3.5.4.4
   Adenosine + H2O + H+ ⇌ Inosine + Ammonium  (extracellular space)

98. Nucleoside-triphosphatase (GTP), EC 3.6.1.15, 3.6.1.5, 3.6.5.1, 3.6.5.2, 3.6.5.3, 3.6.5.4, 3.6.5.5, 3.6.5.6
   GTP + H2O ⇌ GDP + H+ + Phosphate  (extracellular space)

99. 3',5'-cyclic-nucleotide phosphodiesterase,Golgi, EC 3.1.4.17, 3.1.4.53
   CAMP + H2O ⇌ AMP + H+  (golgi apparatus)

100. 3',5'-cyclic-nucleotide phosphodiesterase, Golgi, EC 3.1.4.17, 3.1.4.35
   3',5'-Cyclic GMP + H2O ⇌ GMP + H+  (golgi apparatus)

101. PpGpp phosphohydrolase
   GDP + Diphosphate ⇌ Guanosine 3,5-bis(diphosphate) + H2O  (cytosol)

102. Thioredoxin reductase  NADPH, EC 1.6.4.5, 1.8.1.9
   H+ + Nicotinamide adenine dinucleotide phosphate - reduced + Oxidized thioredoxin ⇌ Nicotinamide adenine dinucleotide phosphate + Reduced thioredoxin  (mitochondria)

103. UMP kinase (UTP)
   UMP + UTP ⇌ 2 UDP  (cytosol)

104. UMP kinase (UTP),nuclear
   UMP + UTP ⇌ 2 UDP  (nucleus)

105. UMP kinase (GTP)
   GTP + UMP ⇌ GDP + UDP  (cytosol)

106. UMP kinase (GTP),nuclear
   GTP + UMP ⇌ GDP + UDP  (nucleus)

107. UMP kinase (mitochondrial, ATP), EC 2.7.4.14, 2.7.4.22, 2.7.4.4
   ATP + UMP ⇌ ADP + UDP  (mitochondria)

108. UMP kinase  nuclear, EC 2.7.4.14, 2.7.4.22, 2.7.4.4
   ATP + UMP ⇌ ADP + UDP  (nucleus)

109. Uridylate kinase (dUMP), mitochondrial, EC 2.7.4.13, 2.7.4.4, 2.7.4.9
   ATP + DUMP ⇌ ADP + DUDP  (mitochondria)

110. ATP:dUDP phosphotransferase, mitochondria, EC 2.7.4.6
   ATP + DUDP ⇌ ADP + DUTP  (mitochondria)